P3_C5 (Mvgnu/glyclact): Sulfur metabolism
Organism: an organism or community that the file does not name
3 reactions and 4 genes.
The model file names no subsystems; reactions are grouped by the subsystem or pathway that their identifiers have in BiGG, VMH, KEGG or MetaCyc, so a group may be only a fragment of its pathway.

- Adenosine 5'-phosphosulfate + Reduced thioredoxin -> AMP + 2 H+ + Sulfite + Oxidized thioredoxin in the cytosol. Adenosine 5'-phosphosulfate reductase; (EC 1.8.4.10), encoded by BDJHCADA_02802 or BDJHCADA_04669 or BDJHCADA_05698.
- Oxidized glutathione + Hydrogen sulfide + Sulfite -> 2 Reduced glutathione + Thiosulfate in the cytosol. Thiosulfate Reductase (EC 2.8.1.3), no gene assigned.
- Dimethyl sulfone + 2 Reduced FMN + 2 O2 -> Formaldehyde + 2 FMN C17H19N4O9P + 2 H2O + 5 H+ + Methanesulfonate in the cytosol. FMNH2 dependent dimethylsulfone monooxygenase, encoded by BDJHCADA_02088.

Genes: BDJHCADA_02802, BDJHCADA_04669, BDJHCADA_05698, BDJHCADA_02088